Yersinia pestis Pestoides F (ModelSEED/ProjectNotebooks): Vitamin B6 metabolism
Organism: Yersinia pestis Pestoides F
12 reactions and 9 genes.
The model file names no subsystems; reactions are grouped by the subsystem or pathway that their identifiers have in BiGG, VMH, KEGG or MetaCyc, so a group may be only a fragment of its pathway.

1. ATP:pyridoxal 5'-phosphotransferase, EC 2.7.1.35
   PM + ATP ⇌ ADP + Pyridoxamine phosphate  (cytosol)
   Genes: peg_918

2. Pyridoxamine-5'-phosphate:oxygen oxidoreductase (deaminating), EC 1.4.3.5
   O2 + H2O + Pyridoxamine phosphate → NH3 + Pyridoxal phosphate + H2O2  (cytosol)
   Genes: peg_916

3. ATP:pyridoxal 5'-phosphotransferase, EC 2.7.1.35
   Pyridoxal + ATP ⇌ Pyridoxal phosphate + ADP  (cytosol)
   Genes: peg_918

4. O-Phospho-4-hydroxy-L-threonine phospho-lyase (adding water), EC 4.2.3.1
   H2O + 4-(Phosphonooxy)-threonine → 4-Hydroxy-L-threonine + Phosphate + H+  (cytosol)
   Genes: peg_3122

5. O-Phospho-4-hydroxy-L-threonine:2-oxoglutarate aminotransferase, EC 2.6.1.52
   2-Oxoglutarate + 4-(Phosphonooxy)-threonine ⇌ 2-Oxo-3-hydroxy-4-phosphobutanoate + L-Glutamate  (cytosol)
   Genes: peg_2318

6. 4-phospho-D-erythronate:NAD+ 2-oxidoreductase, EC 1.1.1.290
   4-Phosphoerythronate + NAD ⇌ 2-Oxo-3-hydroxy-4-phosphobutanoate + H+ + NADH  (cytosol)
   Genes: peg_2033

7. NAD-dependent threonine 4-phosphate dehydrogenase, EC 1.1.1.262
   4-(Phosphonooxy)-threonine + NAD ⇌ 2-Amino-3-oxo-4-phosphonooxybutyrate + H+ + NADH  (cytosol)
   Genes: peg_3095

8. rxn05116
   2-Amino-3-oxo-4-phosphonooxybutyrate + H+ → CO2 + 3-Amino-2-oxopropyl phosphate  (cytosol)
   Genes: none (spontaneous)

9. pyridoxine 5'-phosphate synthase, EC 2.6.99.2
   3-Amino-2-oxopropyl phosphate + 1-deoxy-D-xylulose5-phosphate → Phosphate + 2 H2O + 2 H+ + Pyridoxine phosphate  (cytosol)
   Genes: peg_1614

10. Pyridoxine 5-phosphate:oxygen oxidoreductase (deaminating), EC 1.4.3.5
   O2 + Pyridoxine phosphate → Pyridoxal phosphate + H2O2  (cytosol)
   Genes: peg_916

11. ATP:pyridoxal 5'-phosphotransferase, EC 2.7.1.-, 2.7.1.35
   Pyridoxol + ATP ⇌ ADP + Pyridoxine phosphate  (cytosol)
   Genes: peg_918

12. D-erythrose 4-phosphate:NAD+ oxidoreductase, EC 1.2.1.72
   H2O + D-Erythrose4-phosphate + NAD ⇌ 4-Phosphoerythronate + 2 H+ + NADH  (cytosol)
   Genes: peg_749 or peg_1101